dTDP-L-rhamnose biosynthesis in an organism or community that the file does not name
Subsystem of Generated from BioCyc Pathway/Genome Database (SystemsBioinformatics/pub-data), a genome-scale metabolic model of an organism or community that the file does not name. It holds 3 reactions and 3 genes.
The model file names no subsystems; reactions are grouped by the subsystem or pathway that their identifiers have in BiGG, VMH, KEGG or MetaCyc, so a group may be only a fragment of its pathway.

1. dTDPglucose 4,6-hydro-lyase (DTDPGLUCDEHYDRAT-RXN), EC 4.2.1.46
   dTDP-alpha-D-glucose <-> dTDP-4-dehydro-6-deoxy-alpha-D-glucopyranose + H2O  (CCO-CYTOSOL)
   Genes: BP0109
   Note: BIOCYC: DTDPGLUCDEHYDRAT-RXN

2. dTDP-4-dehydro-6-deoxy-D-glucose 3,5-epimerase (DTDPDEHYDRHAMEPIM-RXN), EC 5.1.3.13
   dTDP-4-dehydro-6-deoxy-alpha-D-glucopyranose <-> dTDP-4-dehydro-beta-L-rhamnose  (CCO-CYTOSOL)
   Genes: BP0107
   Note: BIOCYC: DTDPDEHYDRHAMEPIM-RXN

3. dTDP-6-deoxy-L-mannose:NADP+ 4-oxidoreductase (DTDPDEHYRHAMREDUCT-RXN), EC 1.1.1.133
   dTDP-beta-L-rhamnose + NADP+ <-> dTDP-4-dehydro-beta-L-rhamnose + NADPH + H+  (CCO-CYTOSOL)
   Genes: BP0108
   Note: BIOCYC: DTDPDEHYRHAMREDUCT-RXN